One subsystem of 1407463.3 (emmamglass/PATHGENN), a genome-scale metabolic model of Helicobacter pylori BM012S: 16 reactions and 12 genes.
The model file names no subsystems; reactions are grouped by the subsystem or pathway that their identifiers have in BiGG, VMH, KEGG or MetaCyc, so a group may be only a fragment of its pathway.
Gene identifiers with a prefix, such as heb:U063_1403, appear to be sequence matches in KEGG and can belong to other species.

- UDP-2-acetamido-4-amino-2,4,6-trideoxy-beta-L-altrose + 2-Oxoglutarate <=> L-Glutamate + UDP-2-acetamido-2,6-dideoxy-beta-L-arabino-4-hexulose in the cytosol. Udp-4-Amino-4,6-Dideoxy-N-Acetyl-Beta-L-Altrosamine:2-Oxoglutarate Aminotransferase (EC 2.6.1.92), encoded by heb:U063_1403.
- D-Glucosamine phosphate <=> D-Glucosamine1-phosphate in the cytosol. Phosphoglucosamine Mutase (EC 5.4.2.10), encoded by heb:U063_0419.
- Acetyl-CoA + D-Glucosamine1-phosphate => CoA + H+ + N-Acetyl-D-glucosamine1-phosphate in the cytosol. Glucosamine-1-Phosphate N-Acetyltransferase (EC 2.3.1.157), encoded by heb:U063_0989.
- N-Acetyl-D-glucosamine1-phosphate + UTP <=> PPi + UDP-N-acetylglucosamine in the cytosol. Udp-N-Acetylglucosamine Diphosphorylase (EC 2.7.7.23), encoded by heb:U063_0989.
- UDP-N-acetylglucosamine + Phosphoenolpyruvate => UDP-N-acetylglucosamine enolpyruvate + Phosphate in the cytosol. Phosphoenolpyruvate:Udp-N-Acetyl-D-Glucosamine 1-Carboxyvinyl-Transferase (EC 2.5.1.7), encoded by heb:U063_0952.
- NADP + UDP-MurNAc <=> NADPH + H+ + UDP-N-acetylglucosamine enolpyruvate in the cytosol. UDP-N-acetylmuramate:NADP+ oxidoreductase (EC 1.1.1.158, 1.3.1.98), encoded by heb:U063_0253.
- UDP-MurNAc + NAD <=> NADH + H+ + UDP-N-acetylglucosamine enolpyruvate in the cytosol. UDP-N-acetylmuramate:NADP+ oxidoreductase (EC 1.1.1.158, 1.3.1.98), encoded by heb:U063_0253.
- UDP-N-acetylglucosamine => UDP-2-acetamido-2,6-dideoxy-beta-L-arabino-4-hexulose + H2O in the cytosol. Udp-N-Acetylglucosamine Hydro-Lyase (Inverting; Udp-2-Acetamido-2,6-Dideoxy-Beta-L-Arabino-Hexos-4-Ulose-Forming) (EC 4.2.1.115), encoded by heb:U063_1144.
- UDP-2,4-bis(acetamido)-2,4,6-trideoxy-beta-L-altropyranose + H2O <=> 2,4-Bis(acetamido)-2,4,6-trideoxy-beta-L-altropyranose + UDP in the cytosol. UDP-2,4-bis(acetamido)-2,4,6-trideoxy-beta-L-altropyranose hydrolase (EC 3.6.1.57), encoded by heb:U063_0668.
- 2,4-Bis(acetamido)-2,4,6-trideoxy-beta-L-altropyranose + H2O + Phosphoenolpyruvate => 5,7-Bis(acetylamino)-3,5,7,9-tetradeoxy-L-glycero-alpha-L-manno-2-nonulopyranosonic acid + Phosphate in the cytosol. phosphoenolpyruvate:2,4-bis(acetylamino)-2,4,6-trideoxy-beta-L-altropyranose transferase (phosphate-hydrolysing, 2,7-acetylamino-transfering, 2-carboxy-2-oxoethyl-forming) (EC 2.5.1.97), encoded by heb:U063_0520.
- 5,7-Bis(acetylamino)-3,5,7,9-tetradeoxy-L-glycero-alpha-L-manno-2-nonulopyranosonic acid + CTP => CMP-5,7-diacetamido-3,5,7,9-tetradeoxy-L-glycero-alpha-L-manno-non-2-ulopyranosonate + PPi + H+ in the cytosol. CTP:pseudaminate cytidylyltransferase (EC 2.7.7.81), encoded by heb:U063_0667.
- Chitobiose + H2O <=> 2 N-Acetyl-beta-D-glucosamine in the cytosol. chitobiose N-acetylglucosaminohydrolase (EC 3.2.1.52), encoded by gdj:Gdia_1396.
- CDP-4-dehydro-3,6-dideoxy-D-glucose + H2O + NAD <=> CDP-4-dehydro-6-deoxy-D-glucose + NADH + H+ in the cytosol. CDP-4-dehydro-3,6-dideoxy-D-glucose:NAD+ 3-oxydoreductase (EC 1.17.1.1), encoded by app:CAP2UW1_1324.
- H2O + NADP + CDP-4-dehydro-3,6-dideoxy-D-glucose <=> NADPH + H+ + CDP-4-dehydro-6-deoxy-D-glucose in the cytosol. CDP-4-dehydro-3,6-dideoxy-D-glucose:NADP+ 3-oxydoreductase (EC 1.17.1.1), encoded by app:CAP2UW1_1324.
- 5-acetamido-3,5-dideoxy-D-glycero-beta-D-galacto-non-2-ulopyranosonate + CTP => CMP-N-acetylneuraminate + PPi + H+ in the cytosol. CTP:N-acetylneuraminate cytidylyltransferase (EC 2.7.7.43), encoded by cji:CJSA_1085.
- NeuNGc + CTP => CMP-NeuNGc + PPi + H+ in the cytosol. Ctp:N-Glycoloylneuraminate Cytidylyltransferase (EC 2.7.7.43), encoded by cji:CJSA_1085.

Subsystem: Amino sugar and nucleotide sugar metabolism